One subsystem of AGORA2 Helicobacter pylori GAM103Bi, a genome-scale metabolic model of Helicobacter pylori GAM103Bi, version 2.01: 3 reactions and 3 genes.
Reactions are grouped by the subsystem they have in other AGORA2 strains.

1. CMP-N-acetylneuraminate:alpha-N-acetylneuraminyl-2,3-beta-D-galactoside alpha-2,8-N-acetylneuraminyltransferase
   CMP-N-acetyl-beta-neuraminate(2-) + alpha-N-acetylneuraminosyl-(2->3)-beta-D-galactosyl-(1->4)-beta-D-glucosylceramide(1-) ⇌ CMP + GD3 + H+  (cytoplasm)
   Genes: HMPREF1393_RS03785

2. CMP-N-acetylneuraminate:alpha-N-acetylneuraminyl-2,3-beta-D-galactoside alpha-2,8-N-acetylneuraminyltransferase
   alpha-N-Acetylneuraminyl-2,3-beta-D-galactosyl-R + CMP-N-acetyl-beta-neuraminate(2-) ⇌ alpha-N-Acetylneuraminyl-2,8-alpha-N-acetylneuraminyl-2,3-beta-D- galactosyl-R + CMP + H+  (cytoplasm)
   Genes: HMPREF1393_RS03785

3. UDP-alpha-D-galactose:D-galactosyl-(1->4)-beta-D-glucosyl-R 3-beta-galactosyltransferase
   D-Galactosyl-1,4-beta-D-glucosyl-R + UDP-D-galactose(2-) ⇌ D-Galactosyl-1,3-beta-D-galactosyl-1,4-beta-D-glucosyl-R + H+ + UDP  (cytoplasm)
   Genes: HMPREF1393_RS06590 or WP_002206868.1

Subsystem: N-glycan degradation